AGORA2 Bacillus cereus H3081 97: Arginine and proline metabolism
Organism: Bacillus cereus H3081 97
46 reactions and 82 genes.

- 5-Deoxyadenosine + H2O => 5-deoxyribose + Adenine in the cytosol. 5-deoxyadenosine nuclosidase, no gene assigned.
- N(2)-acetyl-L-ornithine + Carbamoyl phosphate => N-Acetyl-L-citrulline + phosphate in the cytosol. N-acetylornithine carbamoyltransferase (EC 2.1.3.9), encoded by BCH308197_RS09630 or WP_000193023.1. MetaNetX MNXR8742.
- N(2)-acetyl-L-ornithine + 2-Oxoglutarate <=> 2-acetamido-5-oxopentanoate + L-glutamate in the cytosol. acetylornithine transaminase (EC 2.6.1.11), encoded by BCH308197_RS14475 or WP_001286496.1 or WP_001993318.1. MetaNetX MNXR30610.
- ATP + L-glutamate => ADP + L-Glutamate 5-phosphate in the cytosol. glutamate 5-kinase (EC 2.7.2.11), encoded by WP_043896738.1 or BCH308197_RS00020. MetaNetX MNXR32778.
- L-Glutamate 5-phosphate + H+ + NADPH <=> L-Glutamate 5-semialdehyde + NADP+ + phosphate in the cytosol. Glutamate-5-semialdehyde dehydrogenase, reversible (EC 1.2.1.41), encoded by BCH308197_RS00025. MetaNetX MNXR2454.
- N(2)-acetyl-L-ornithine + L-glutamate <=> N-acetyl-L-glutamate(2-) + Ornithine in the cytosol. ornithine transacetylase (EC 2.3.1.35), encoded by BCH308197_RS14485. MetaNetX MNXR32051.
- N-acetyl-L-glutamate(2-) + ATP => N-acetyl-L-gamma-glutamyl phosphate(3-) + ADP in the cytosol. acetylglutamate kinase (EC 2.7.2.8), encoded by (WP_001992263.1 or WP_001993307.1 or BCH308197_RS14480) or (WP_001992263.1 or WP_001993307.1 or BCH308197_RS14480). MetaNetX MNXR382.
- 4-Aminobutanoate + L-arginine <=> 4-Guanidinobutanoate + Ornithine in the cytosol. L-Arginine:glycine amidinotransferase, encoded by BCH308197_RS09620 or WP_000667676.1.
- 4-Guanidinobutanoate + H2O <=> 4-Aminobutanoate + Urea in the cytosol. 4-Guanidinobutanoate amidinohydrolase, encoded by BCH308197_RS13585.
- Ornithine => Ammonium + L-proline in the cytosol. ornithine cyclodeaminase (EC 4.3.1.12), encoded by BCH308197_RS11340 or WP_001993004.1. MetaNetX MNXR83536.
- NADP+ + L-proline <=> 1-Pyrroline-5-carboxylate + 2 H+ + NADPH in the cytosol. L-ProlineNADP+ 5-oxidoreductase (EC 1.5.1.2), encoded by (BCH308197_RS05480 or BCH308197_RS14510 or BCH308197_RS18620 or WP_000956265.1 or WP_000027267.1 or BCH308197_RS00015 or WP_000360694.1 or WP_001041300.1) or BCH308197_RS12780. MetaNetX MNXR7299.
- 2-Oxoglutarate + O2 + L-proline => trans-4-hydroxy-L-proline + CO2 + Succinate in the cytosol. L-Proline,2-oxoglutarate:oxygen oxidoreductase (4-hydroxylating) (EC 1.14.11.2), encoded by BCH308197_RS23580. MetaNetX MNXR84019.
- trans-4-hydroxy-L-proline <=> cis-4-Hydroxy-D-proline in the cytosol. trans-4-Hydroxy-L-proline 2-epimerase (EC 5.1.1.8), encoded by BCH308197_RS00760. MetaNetX MNXR85052.
- cis-4-Hydroxy-D-proline + O2 => 1-Pyrroline-4-hydroxy-2-carboxylate + Hydrogen peroxide + H+ in the cytosol. cis-4-Hydroxy-D-proline:oxygen oxidoreductase (deaminating) (EC 1.4.3.3), encoded by BCH308197_RS00755. MetaNetX MNXR5468.
- 1-Pyrroline-4-hydroxy-2-carboxylate + H2O + H+ <=> 2,5-Dioxopentanoate + Ammonium in the cytosol. 1-Pyrroline-4-hydroxy-2-carboxylate aminohydrolase (decyclizing) (EC 3.5.4.22), encoded by BCH308197_RS00770 or BCH308197_RS14380. MetaNetX MNXR93752.
- trans-4-hydroxy-L-proline + FAD <=> L-1-Pyrroline-3-hydroxy-5-carboxylate + FADH2 + H+ in the cytosol. Proline dehydrogenase (trans-4-Hydroxy-L-proline) (EC 1.5.99.8), encoded by BCH308197_RS26450 or BCH308197_RS15010. MetaNetX MNXR85051.
- NAD+ + L-proline => 1-Pyrroline-5-carboxylate + 2 H+ + NADH in the cytosol. L-ProlineNAD+ 5-Oxidoreductase (EC 1.5.1.2, 1.5.99.8), encoded by BCH308197_RS00015 or WP_001041300.1 or WP_000360694.1 or BCH308197_RS14510 or BCH308197_RS18620 or BCH308197_RS05480 or WP_000027267.1 or WP_000956265.1. Rhea 14108; KEGG R01248; MetaNetX MNXR102303.
- FAD + L-proline => 1-Pyrroline-5-carboxylate + FADH2 + H+ in the cytosol. Proline Dehydrogenase (EC 1.5.-.-, 1.5.99.8), encoded by BCH308197_RS15010 or BCH308197_RS26450. KEGG R10507; MetaNetX MNXR103187.
- L-proline <=> D-proline in the cytosol. proline racemase (EC 5.1.1.4), encoded by (WP_001025541.1 or WP_043897067.1) or BCH308197_RS00760. MetaNetX MNXR5681.
- 2-Oxoglutarate + Ornithine => L-Glutamate 5-semialdehyde + L-glutamate in the cytosol. ornithine transaminase (EC 2.6.1.13), encoded by BCH308197_RS16170 or WP_001993425.1. MetaNetX MNXR32050.
- S-Adenosyl-L-methionine + H+ => S-Adenosylmethioninamine + CO2 in the cytosol. Adenosylmethionine Decarboxylase (EC 4.1.1.50), encoded by BCH308197_RS17225 or BCH308197_RS18980. Rhea 15984; KEGG R00178; MetaNetX MNXR95455.
- Allophanate + H2O + 3 H+ => 2 CO2 + 2 Ammonium in the cytosol. allophanate hydrolase (EC 3.5.1.54), encoded by BCH308197_RS05275 and BCH308197_RS05270. MetaNetX MNXR81667.
- 4-Guanidinobutanamide + H2O => 4-Guanidinobutanoate + Ammonium in the cytosol. amidase (EC 3.5.1.4), encoded by BCH308197_RS20530. MetaNetX MNXR81677.
- H2O + 2-Phenylacetamide => Ammonium + phenylacetate in the cytosol. amidase (EC 3.5.1.4), encoded by BCH308197_RS20530. MetaNetX MNXR81678.
- Acetamide + H2O => Acetate + Ammonium in the cytosol. amidase (EC 3.5.1.4), encoded by BCH308197_RS20530. MetaNetX MNXR81680.
- Acrylamide + H2O => acrylate + Ammonium in the cytosol. amidase (EC 3.5.1.4), encoded by BCH308197_RS20530. MetaNetX MNXR81681.
- L-arginine + H+ => agmatinium(2+) + CO2 in the cytosol. arginine decarboxylase (EC 4.1.1.19), encoded by WP_000084882.1 or WP_001993806.1 or BCH308197_RS24150. MetaNetX MNXR778.
- agmatinium(2+) + H2O => N-Carbamoylputrescine + Ammonium in the cytosol. Agmantine deiminase (EC 3.5.3.12), encoded by WP_001992896.1 or WP_000724912.1. MetaNetX MNXR81576.
- agmatinium(2+) + H2O => Putrescine + Urea in the cytosol. agmatinase (EC 3.5.3.11), encoded by BCH308197_RS12530 or WP_001209831.1. MetaNetX MNXR558.
- Putrescine + Spermidine <=> trimethylenediaminium + Homospermidine in the cytosol. Spermidine:putrescine 4-aminobutyltransferase, encoded by (WP_000103877.1 or BCH308197_RS23680) or WP_000504757.1.
- 2 Putrescine <=> Homospermidine + Ammonium in the cytosol. Putrescine:putrescine 4-aminobutyltransferase (ammonia-forming), encoded by BCH308197_RS23680 or WP_000103877.1.
- creatinine + H2O + H+ <=> N-Methylhydantoin + Ammonium in the cytosol. Creatinine iminohydrolase, encoded by BCH308197_RS14390.
- 2-Oxoglutarate + erythro-4-hydroxy-L-glutamate(1-) => 4-hydroxy-2-oxoglutarate(2-) + L-glutamate in the cytosol. L-Erythro-4-Hydroxyglutamate:2-Oxoglutarate Aminotransferase (EC 2.6.1.1), encoded by BCH308197_RS23140 or BCH308197_RS09500 or WP_000761548.1 or BCH308197_RS06735 or BCH308197_RS05135 or BCH308197_RS26445. MetaNetX MNXR33771.
- gamma-glutamyl-gamma-butyraldehyde + H2O + NADP+ <=> gamma-glutamyl-gamma aminobutyric acid + 2 H+ + NADPH in the cytosol. gamma-glutamyl-gamma aminobutyric acid dehydrogenase (EC 1.2.1.-), encoded by WP_000414848.1 or BCH308197_RS24755 or BCH308197_RS02420 or WP_001290627.1. MetaNetX MNXR2598.
- gamma-glutamyl-gamma aminobutyric acid + H2O => 4-Aminobutanoate + L-glutamate in the cytosol. gamma-glutamyl-gamma-aminobutyric acid hydrolase (EC 3.5.1.94), encoded by WP_043897430.1.
- gamma-glutamyl-gamma-butyraldehyde + H2O + NAD+ <=> gamma-glutamyl-gamma aminobutyric acid + 2 H+ + NADH in the cytosol. Gamma-glutamyl-gamma aminobutyric acid dehydrogenase, NAD (EC 1.2.1.-), encoded by WP_001290627.1 or BCH308197_RS02420 or WP_000414848.1 or BCH308197_RS24755. MetaNetX MNXR85589.
- ATP + Reduced glutathione + Spermidine => ADP + Glutathionylspermidine + H+ + phosphate in the cytosol. Glutathionylspermidine synthetase (EC 6.3.1.8), encoded by WP_000084959.1 or WP_001992287.1. MetaNetX MNXR2823.
- S-Adenosyl-L-methionine + [Myeline basic protein] L-arginine <=> S-Adenosyl-L-homocysteine + H+ + [Myeline basic protein] N(omega)-methyl-L-arginine in the cytosol. S-Adenosyl-L-methionine:[myelin-basic-protein]-arginine N-omega methyltransferase, encoded by WP_000649709.1.
- 5-Methylthioadenosine + H2O => 5-Methylthio-D-ribose + Adenine in the cytosol. methylthioadenosine nucleosidase (EC 3.2.2.16), encoded by (BCH308197_RS00615 or BCH308197_RS00610 or WP_000218303.1 or BCH308197_RS01980 or BCH308197_RS12995) and (BCH308197_RS00610 or BCH308197_RS00615 or BCH308197_RS12995 or BCH308197_RS01980). MetaNetX MNXR3638.
- 5-Methylthio-D-ribose + ATP => 5-Methylthio-5-deoxy-D-ribose 1-phosphate + ADP + H+ in the cytosol. 5-methylthioribose kinase (EC 2.7.1.100), encoded by (BCH308197_RS03700 or BCH308197_RS20520) or WP_001992465.1. MetaNetX MNXR3651.
- 5-Methylthio-5-deoxy-D-ribose 1-phosphate <=> 5-Methylthio-5-deoxy-D-ribulose 1-phosphate in the cytosol. 5-Methylthioribose-1-Phosphate Isomerase (EC 5.3.1.23), encoded by BCH308197_RS20515 or BCH308197_RS03705. Rhea 19992; KEGG R04420; MetaNetX MNXR101759.
- 5-Methylthio-5-deoxy-D-ribulose 1-phosphate => 2,3-diketo-5-methylthio-1-phosphopentane + H2O in the cytosol. 5-Methylthio-5-Deoxy-D-Ribulose 1-Phosphate Dehydratase (EC 4.2.1.109), encoded by BCH308197_RS20550. Rhea 15552; KEGG R07392; MetaNetX MNXR101445.
- L-arginine + H+ + NADPH + O2 => H2O + NADP+ + N-(omega)-Hydroxyarginine in the cytosol. Nitric Oxide Synthase (Intermediate Forming) (EC 1.14.13.39), encoded by BCH308197_RS12160 or WP_000047608.1. MetaNetX MNXR102006.
- NADPH + 2 N-(omega)-Hydroxyarginine + 2 O2 => 2 L-citrulline + 2 H2O + H+ + NADP+ + 2 Nitric oxide in the cytosol. N-(omega)-Hydroxyarginine,NADPH:oxygen oxidoreductase (nitric-oxide-forming) (EC 1.14.13.165), encoded by BCH308197_RS12160 or WP_000047608.1. MetaNetX MNXR79457.
- Acetyl-CoA + Spermidine => N(1)-acetylspermidinium(2+) + CoA + H+ in the cytosol. Spermidine acetyltransferase (EC 2.3.1.57), encoded by BCH308197_RS16520 or WP_001071092.1. MetaNetX MNXR104491.
- Acetyl-CoA + Spermidine => CoA + H+ + N(8)-acetylspermidinium(2+) in the cytosol. Spermidine acetyltransferase (N8) (EC 2.3.1.57, 2.6.1.29), encoded by BCH308197_RS16520 or WP_001071092.1. MetaNetX MNXR104492.

Genes: BCH308197_RS00770, BCH308197_RS14380, BCH308197_RS13585, BCH308197_RS00760, BCH308197_RS00755, WP_001992263.1, WP_001993307.1, BCH308197_RS14480, BCH308197_RS09630, WP_000193023.1, BCH308197_RS14475, WP_001286496.1, WP_001993318.1, BCH308197_RS17225, BCH308197_RS18980, WP_001992896.1, WP_000724912.1, BCH308197_RS12530, WP_001209831.1, BCH308197_RS05275, BCH308197_RS05270, BCH308197_RS20530, BCH308197_RS09620, WP_000667676.1, WP_000084882.1, WP_001993806.1, BCH308197_RS24150, BCH308197_RS14390, BCH308197_RS23140, BCH308197_RS09500, WP_000761548.1, BCH308197_RS06735, BCH308197_RS05135, BCH308197_RS26445, BCH308197_RS00025, WP_000414848.1, BCH308197_RS24755, BCH308197_RS02420, WP_001290627.1, WP_043897430.1, WP_043896738.1, BCH308197_RS00020, WP_000084959.1, WP_001992287.1, WP_000649709.1, BCH308197_RS20550, BCH308197_RS00615, BCH308197_RS00610, WP_000218303.1, BCH308197_RS01980, BCH308197_RS12995, BCH308197_RS20515, BCH308197_RS03705, BCH308197_RS03700, BCH308197_RS20520, WP_001992465.1, BCH308197_RS12160, WP_000047608.1, BCH308197_RS11340, WP_001993004.1, BCH308197_RS16170, WP_001993425.1, BCH308197_RS14485, BCH308197_RS05480, BCH308197_RS14510, BCH308197_RS18620, WP_000956265.1, WP_000027267.1, BCH308197_RS00015, WP_000360694.1, WP_001041300.1, BCH308197_RS12780, BCH308197_RS23580, BCH308197_RS15010, BCH308197_RS26450, WP_001025541.1, WP_043897067.1, WP_000103877.1, BCH308197_RS23680, WP_000504757.1, BCH308197_RS16520, WP_001071092.1